The Consensus Genome-Scale Metabolic Model of Yeast (hongzhonglu/digital_cell_course): Glycerophospholipid metabolism (part 4 of 5)
Organism: Saccharomyces cerevisiae S288C
572 reactions and 41 genes.

- monolysocardiolipin (1-16:0, 2-18:1, 4-16:1) + phosphatidylcholine (1-18:1, 2-18:1) <-> cardiolipin (1-16:0, 2-18:1, 3-18:1, 4-16:1) + 1-acylglycerophosphocholine (18:1) in the mitochondrial membrane. MLCL (1-16:0, 2-18:1, 4-16:1):PC (1-18:1, 2-18:1) acyltransferase, mitochondrial membrane (EC 2.3.1.23), encoded by TAZ1 [YPR140W]. PMID 22345606.
- H2O + cardiolipin (1-16:0, 2-18:1, 3-18:1, 4-16:1) -> H+ + palmitate + monolysocardiolipin (2-18:1, 3-18:1, 4-16:1) in the mitochondrial membrane. CL (1-16:0, 2-18:1, 3-18:1, 4-16:1) phospholipase (1-position), mitochondrial membrane (EC 3.5.1.-), encoded by CLD1 [YGR110W]. PMID 22345606.
- monolysocardiolipin (1-16:0, 2-18:1, 4-16:1) + phosphatidylcholine (1-16:0, 2-18:1) <-> cardiolipin (1-16:0, 2-18:1, 3-18:1, 4-16:1) + 1-acylglycerophosphocholine (16:0) in the mitochondrial membrane. MLCL (1-16:0, 2-18:1, 4-16:1):PC (1-16:0, 2-18:1) acyltransferase, mitochondrial membrane (EC 2.3.1.23), encoded by TAZ1 [YPR140W]. PMID 22345606.
- monolysocardiolipin (1-16:0, 2-18:1, 4-16:1) + phosphatidylcholine (1-16:1, 2-18:1) <-> cardiolipin (1-16:0, 2-18:1, 3-18:1, 4-16:1) + 1-acylglycerophosphocholine (16:1) in the mitochondrial membrane. MLCL (1-16:0, 2-18:1, 4-16:1):PC (1-16:1, 2-18:1) acyltransferase, mitochondrial membrane (EC 2.3.1.23), encoded by TAZ1 [YPR140W]. PMID 22345606.
- monolysocardiolipin (1-16:0, 2-18:1, 4-16:1) + phosphatidylcholine (1-18:0, 2-18:1) <-> cardiolipin (1-16:0, 2-18:1, 3-18:1, 4-16:1) + 1-acylglycerophosphocholine (18:0) in the mitochondrial membrane. MLCL (1-16:0, 2-18:1, 4-16:1):PC (1-18:0, 2-18:1) acyltransferase, mitochondrial membrane (EC 2.3.1.23), encoded by TAZ1 [YPR140W]. PMID 22345606.
- monolysocardiolipin (1-16:0, 2-18:1, 4-18:1) + phosphatidylcholine (1-18:0, 2-16:1) <-> cardiolipin (1-16:0, 2-18:1, 3-16:1, 4-18:1) + 1-acylglycerophosphocholine (18:0) in the mitochondrial membrane. MLCL (1-16:0, 2-18:1, 4-18:1):PC (1-18:0, 2-16:1) acyltransferase, mitochondrial membrane (EC 2.3.1.23), encoded by TAZ1 [YPR140W]. PMID 22345606.
- H2O + cardiolipin (1-16:0, 2-18:1, 3-16:1, 4-18:1) -> H+ + palmitate + monolysocardiolipin (2-18:1, 3-16:1, 4-18:1) in the mitochondrial membrane. CL (1-16:0, 2-18:1, 3-16:1, 4-18:1) phospholipase (1-position), mitochondrial membrane (EC 3.5.1.-), encoded by CLD1 [YGR110W]. PMID 22345606.
- monolysocardiolipin (2-18:1, 3-16:1, 4-18:1) + phosphatidylcholine (1-16:1, 2-18:1) <-> 1-acylglycerophosphocholine (16:1) + cardiolipin (1-18:1, 2-18:1, 3-16:1, 4-18:1) in the mitochondrial membrane. MLCL (2-18:1, 3-16:1, 4-18:1):PC (1-16:1, 2-18:1) acyltransferase, mitochondrial membrane (EC 2.3.1.23), encoded by TAZ1 [YPR140W]. PMID 22345606.
- monolysocardiolipin (2-18:1, 3-16:0, 4-18:1) + phosphatidylcholine (1-16:1, 2-18:1) <-> 1-acylglycerophosphocholine (16:1) + cardiolipin (1-18:1, 2-18:1, 3-16:0, 4-18:1) in the mitochondrial membrane. MLCL (2-18:1, 3-16:0, 4-18:1):PC (1-16:1, 2-18:1) acyltransferase, mitochondrial membrane (EC 2.3.1.23), encoded by TAZ1 [YPR140W]. PMID 22345606.
- monolysocardiolipin (1-16:0, 2-16:1, 4-18:1) + phosphatidylcholine (1-16:1, 2-18:1) <-> 1-acylglycerophosphocholine (16:1) + cardiolipin (1-16:0, 2-16:1, 3-18:1, 4-18:1) in the mitochondrial membrane. MLCL (1-16:0, 2-16:1, 4-18:1):PC (1-16:1, 2-18:1) acyltransferase, mitochondrial membrane (EC 2.3.1.23), encoded by TAZ1 [YPR140W]. PMID 22345606.
- monolysocardiolipin (1-16:1, 2-16:1, 4-18:1) + phosphatidylcholine (1-16:1, 2-18:1) <-> 1-acylglycerophosphocholine (16:1) + cardiolipin (1-16:1, 2-16:1, 3-18:1, 4-18:1) in the mitochondrial membrane. MLCL (1-16:1, 2-16:1, 4-18:1):PC (1-16:1, 2-18:1) acyltransferase, mitochondrial membrane (EC 2.3.1.23), encoded by TAZ1 [YPR140W]. PMID 22345606.
- monolysocardiolipin (1-18:0, 2-16:1, 4-18:1) + phosphatidylcholine (1-16:1, 2-18:1) <-> 1-acylglycerophosphocholine (16:1) + cardiolipin (1-18:0, 2-16:1, 3-18:1, 4-18:1) in the mitochondrial membrane. MLCL (1-18:0, 2-16:1, 4-18:1):PC (1-16:1, 2-18:1) acyltransferase, mitochondrial membrane (EC 2.3.1.23), encoded by TAZ1 [YPR140W]. PMID 22345606.
- monolysocardiolipin (1-18:1, 2-16:1, 4-18:1) + phosphatidylcholine (1-16:1, 2-18:1) <-> 1-acylglycerophosphocholine (16:1) + cardiolipin (1-18:1, 2-16:1, 3-18:1, 4-18:1) in the mitochondrial membrane. MLCL (1-18:1, 2-16:1, 4-18:1):PC (1-16:1, 2-18:1) acyltransferase, mitochondrial membrane (EC 2.3.1.23), encoded by TAZ1 [YPR140W]. PMID 22345606.
- monolysocardiolipin (1-16:0, 2-18:1, 4-18:1) + phosphatidylcholine (1-16:1, 2-16:1) <-> cardiolipin (1-16:0, 2-18:1, 3-16:1, 4-18:1) + 1-acylglycerophosphocholine (16:1) in the mitochondrial membrane. MLCL (1-16:0, 2-18:1, 4-18:1):PC (1-16:1, 2-16:1) acyltransferase, mitochondrial membrane (EC 2.3.1.23), encoded by TAZ1 [YPR140W]. PMID 22345606.
- monolysocardiolipin (1-16:0, 2-18:1, 4-18:1) + phosphatidylcholine (1-16:0, 2-16:1) <-> cardiolipin (1-16:0, 2-18:1, 3-16:1, 4-18:1) + 1-acylglycerophosphocholine (16:0) in the mitochondrial membrane. MLCL (1-16:0, 2-18:1, 4-18:1):PC (1-16:0, 2-16:1) acyltransferase, mitochondrial membrane (EC 2.3.1.23), encoded by TAZ1 [YPR140W]. PMID 22345606.
- monolysocardiolipin (1-16:0, 2-18:1, 4-18:1) + phosphatidylcholine (1-18:1, 2-16:1) <-> cardiolipin (1-16:0, 2-18:1, 3-16:1, 4-18:1) + 1-acylglycerophosphocholine (18:1) in the mitochondrial membrane. MLCL (1-16:0, 2-18:1, 4-18:1):PC (1-18:1, 2-16:1) acyltransferase, mitochondrial membrane (EC 2.3.1.23), encoded by TAZ1 [YPR140W]. PMID 22345606.
- monolysocardiolipin (1-16:0, 2-18:1, 4-18:1) + phosphatidylcholine (1-18:1, 2-18:1) <-> 1-acylglycerophosphocholine (18:1) + cardiolipin (1-16:0, 2-18:1, 3-18:1, 4-18:1) in the mitochondrial membrane. MLCL (1-16:0, 2-18:1, 4-18:1):PC (1-18:1, 2-18:1) acyltransferase, mitochondrial membrane (EC 2.3.1.23), encoded by TAZ1 [YPR140W]. PMID 22345606.
- monolysocardiolipin (1-16:1, 2-18:1, 4-18:1) + phosphatidylcholine (1-18:1, 2-18:1) <-> 1-acylglycerophosphocholine (18:1) + cardiolipin (1-16:1, 2-18:1, 3-18:1, 4-18:1) in the mitochondrial membrane. MLCL (1-16:1, 2-18:1, 4-18:1):PC (1-18:1, 2-18:1) acyltransferase, mitochondrial membrane (EC 2.3.1.23), encoded by TAZ1 [YPR140W]. PMID 22345606.
- monolysocardiolipin (1-16:1, 2-18:1, 4-18:1) + phosphatidylcholine (1-16:0, 2-18:1) <-> 1-acylglycerophosphocholine (16:0) + cardiolipin (1-16:1, 2-18:1, 3-18:1, 4-18:1) in the mitochondrial membrane. MLCL (1-16:1, 2-18:1, 4-18:1):PC (1-16:0, 2-18:1) acyltransferase, mitochondrial membrane (EC 2.3.1.23), encoded by TAZ1 [YPR140W]. PMID 22345606.
- monolysocardiolipin (1-16:0, 2-18:1, 4-18:1) + phosphatidylcholine (1-16:0, 2-18:1) <-> 1-acylglycerophosphocholine (16:0) + cardiolipin (1-16:0, 2-18:1, 3-18:1, 4-18:1) in the mitochondrial membrane. MLCL (1-16:0, 2-18:1, 4-18:1):PC (1-16:0, 2-18:1) acyltransferase, mitochondrial membrane (EC 2.3.1.23), encoded by TAZ1 [YPR140W]. PMID 22345606.
- monolysocardiolipin (1-16:0, 2-18:1, 4-18:1) + phosphatidylcholine (1-16:1, 2-18:1) <-> 1-acylglycerophosphocholine (16:1) + cardiolipin (1-16:0, 2-18:1, 3-18:1, 4-18:1) in the mitochondrial membrane. MLCL (1-16:0, 2-18:1, 4-18:1):PC (1-16:1, 2-18:1) acyltransferase, mitochondrial membrane (EC 2.3.1.23), encoded by TAZ1 [YPR140W]. PMID 22345606.
- monolysocardiolipin (1-16:1, 2-18:1, 4-18:1) + phosphatidylcholine (1-16:1, 2-18:1) <-> 1-acylglycerophosphocholine (16:1) + cardiolipin (1-16:1, 2-18:1, 3-18:1, 4-18:1) in the mitochondrial membrane. MLCL (1-16:1, 2-18:1, 4-18:1):PC (1-16:1, 2-18:1) acyltransferase, mitochondrial membrane (EC 2.3.1.23), encoded by TAZ1 [YPR140W]. PMID 22345606.
- monolysocardiolipin (1-16:1, 2-18:1, 4-18:1) + phosphatidylcholine (1-18:0, 2-18:1) <-> 1-acylglycerophosphocholine (18:0) + cardiolipin (1-16:1, 2-18:1, 3-18:1, 4-18:1) in the mitochondrial membrane. MLCL (1-16:1, 2-18:1, 4-18:1):PC (1-18:0, 2-18:1) acyltransferase, mitochondrial membrane (EC 2.3.1.23), encoded by TAZ1 [YPR140W]. PMID 22345606.
- monolysocardiolipin (1-16:0, 2-18:1, 4-18:1) + phosphatidylcholine (1-18:0, 2-18:1) <-> 1-acylglycerophosphocholine (18:0) + cardiolipin (1-16:0, 2-18:1, 3-18:1, 4-18:1) in the mitochondrial membrane. MLCL (1-16:0, 2-18:1, 4-18:1):PC (1-18:0, 2-18:1) acyltransferase, mitochondrial membrane (EC 2.3.1.23), encoded by TAZ1 [YPR140W]. PMID 22345606.
- H2O + cardiolipin (1-16:0, 2-16:1, 3-16:0, 4-16:1) -> H+ + palmitate + monolysocardiolipin (1-16:0, 2-16:1, 4-16:1) in the mitochondrial membrane. CL (1-16:0, 2-16:1, 3-16:0, 4-16:1) phospholipase (3-position), mitochondrial membrane (EC 3.5.1.-), encoded by CLD1 [YGR110W]. PMID 22345606.
- CDP-diacylglycerol (1-16:1, 2-16:1) + phosphatidylglycerol (1-16:0, 2-16:1) -> H+ + CMP + cardiolipin (1-16:1, 2-16:1, 3-16:0, 4-16:1) in the mitochondrial membrane. CL synthase (1-16:1, 2-16:1, 3-16:0, 4-16:1), mitochondrial membrane (EC 2.7.8.41), encoded by CRD1 [YDL142C]. PMID 22345606.
- CDP-diacylglycerol (1-18:0, 2-16:1) + phosphatidylglycerol (1-16:0, 2-16:1) -> H+ + CMP + cardiolipin (1-18:0, 2-16:1, 3-16:0, 4-16:1) in the mitochondrial membrane. CL synthase (1-18:0, 2-16:1, 3-16:0, 4-16:1), mitochondrial membrane (EC 2.7.8.41), encoded by CRD1 [YDL142C]. PMID 22345606.
- H2O + cardiolipin (1-18:0, 2-16:1, 3-16:0, 4-16:1) -> H+ + monolysocardiolipin (2-16:1, 3-16:0, 4-16:1) + stearate in the mitochondrial membrane. CL (1-18:0, 2-16:1, 3-16:0, 4-16:1) phospholipase (1-position), mitochondrial membrane (EC 3.5.1.-), encoded by CLD1 [YGR110W]. PMID 22345606.
- H2O + cardiolipin (1-18:0, 2-16:1, 3-16:0, 4-16:1) -> H+ + palmitate + monolysocardiolipin (1-18:0, 2-16:1, 4-16:1) in the mitochondrial membrane. CL (1-18:0, 2-16:1, 3-16:0, 4-16:1) phospholipase (3-position), mitochondrial membrane (EC 3.5.1.-), encoded by CLD1 [YGR110W]. PMID 22345606.
- CDP-diacylglycerol (1-18:1, 2-16:1) + phosphatidylglycerol (1-16:0, 2-16:1) -> H+ + CMP + cardiolipin (1-18:1, 2-16:1, 3-16:0, 4-16:1) in the mitochondrial membrane. CL synthase (1-18:1, 2-16:1, 3-16:0, 4-16:1), mitochondrial membrane (EC 2.7.8.41), encoded by CRD1 [YDL142C]. PMID 22345606.
- CDP-diacylglycerol (1-16:0, 2-18:1) + phosphatidylglycerol (1-16:0, 2-16:1) -> H+ + CMP + cardiolipin (1-16:0, 2-18:1, 3-16:0, 4-16:1) in the mitochondrial membrane. CL synthase (1-16:0, 2-18:1, 3-16:0, 4-16:1), mitochondrial membrane (EC 2.7.8.41), encoded by CRD1 [YDL142C]. PMID 22345606.
- H2O + cardiolipin (1-16:0, 2-18:1, 3-16:0, 4-16:1) -> H+ + palmitate + monolysocardiolipin (2-18:1, 3-16:0, 4-16:1) in the mitochondrial membrane. CL (1-16:0, 2-18:1, 3-16:0, 4-16:1) phospholipase (1-position), mitochondrial membrane (EC 3.5.1.-), encoded by CLD1 [YGR110W]. PMID 22345606.
- H2O + cardiolipin (1-16:0, 2-18:1, 3-16:0, 4-16:1) -> H+ + palmitate + monolysocardiolipin (1-16:0, 2-18:1, 4-16:1) in the mitochondrial membrane. CL (1-16:0, 2-18:1, 3-16:0, 4-16:1) phospholipase (3-position), mitochondrial membrane (EC 3.5.1.-), encoded by CLD1 [YGR110W]. PMID 22345606.
- CDP-diacylglycerol (1-16:1, 2-18:1) + phosphatidylglycerol (1-16:0, 2-16:1) -> H+ + CMP + cardiolipin (1-16:1, 2-18:1, 3-16:0, 4-16:1) in the mitochondrial membrane. CL synthase (1-16:1, 2-18:1, 3-16:0, 4-16:1), mitochondrial membrane (EC 2.7.8.41), encoded by CRD1 [YDL142C]. PMID 22345606.
- H2O + phosphatidylglycerol (1-16:0, 2-16:1) -> H+ + glycerol 3-phosphate + diglyceride (1-16:0, 2-16:1) in the mitochondrial membrane. PG phospholipase C (1-16:0, 2-16:1), mitochondrial membrane (EC 3.1.4.-), encoded by PGC1 [YPL206C]. PMID 22345606.
- CDP-diacylglycerol (1-16:1, 2-16:1) + glycerol 3-phosphate -> H+ + CMP + 3-(3-sn-phosphatidyl)-sn-glycerol 1-phosphate (1-16:1, 2-16:1) in the mitochondrial membrane. phosphatidylglycerolphosphate synthase (1-16:1, 2-16:1), mitochondrial membrane (EC 2.7.8.5), encoded by PGS1 [YCL004W]. PMID 22345606.
- 3-(3-sn-phosphatidyl)-sn-glycerol 1-phosphate (1-16:1, 2-16:1) + H2O -> phosphate + phosphatidylglycerol (1-16:1, 2-16:1) in the mitochondrial membrane. PGP phosphatase (1-16:1, 2-16:1), mitochondrial membrane (EC 3.1.3.27), encoded by GEP4 [YHR100C]. PMID 22345606.
- CDP-diacylglycerol (1-16:0, 2-16:1) + phosphatidylglycerol (1-16:1, 2-16:1) -> H+ + CMP + cardiolipin (1-16:0, 2-16:1, 3-16:1, 4-16:1) in the mitochondrial membrane. CL synthase (1-16:0, 2-16:1, 3-16:1, 4-16:1), mitochondrial membrane (EC 2.7.8.41), encoded by CRD1 [YDL142C]. PMID 22345606.
- CDP-diacylglycerol (1-16:1, 2-16:1) + phosphatidylglycerol (1-16:1, 2-16:1) -> H+ + CMP + cardiolipin (1-16:1, 2-16:1, 3-16:1, 4-16:1) in the mitochondrial membrane. CL synthase (1-16:1, 2-16:1, 3-16:1, 4-16:1), mitochondrial membrane (EC 2.7.8.41), encoded by CRD1 [YDL142C]. PMID 22345606.
- CDP-diacylglycerol (1-18:0, 2-16:1) + phosphatidylglycerol (1-16:1, 2-16:1) -> H+ + CMP + cardiolipin (1-18:0, 2-16:1, 3-16:1, 4-16:1) in the mitochondrial membrane. CL synthase (1-18:0, 2-16:1, 3-16:1, 4-16:1), mitochondrial membrane (EC 2.7.8.41), encoded by CRD1 [YDL142C]. PMID 22345606.
- CDP-diacylglycerol (1-18:1, 2-16:1) + phosphatidylglycerol (1-16:1, 2-16:1) -> H+ + CMP + cardiolipin (1-18:1, 2-16:1, 3-16:1, 4-16:1) in the mitochondrial membrane. CL synthase (1-18:1, 2-16:1, 3-16:1, 4-16:1), mitochondrial membrane (EC 2.7.8.41), encoded by CRD1 [YDL142C]. PMID 22345606.
- CDP-diacylglycerol (1-16:0, 2-18:1) + phosphatidylglycerol (1-16:1, 2-16:1) -> H+ + CMP + cardiolipin (1-16:0, 2-18:1, 3-16:1, 4-16:1) in the mitochondrial membrane. CL synthase (1-16:0, 2-18:1, 3-16:1, 4-16:1), mitochondrial membrane (EC 2.7.8.41), encoded by CRD1 [YDL142C]. PMID 22345606.
- CDP-diacylglycerol (1-16:1, 2-18:1) + phosphatidylglycerol (1-16:1, 2-16:1) -> H+ + CMP + cardiolipin (1-16:1, 2-18:1, 3-16:1, 4-16:1) in the mitochondrial membrane. CL synthase (1-16:1, 2-18:1, 3-16:1, 4-16:1), mitochondrial membrane (EC 2.7.8.41), encoded by CRD1 [YDL142C]. PMID 22345606.
- H2O + phosphatidylglycerol (1-16:1, 2-16:1) -> H+ + glycerol 3-phosphate + diglyceride (1-16:1, 2-16:1) in the mitochondrial membrane. PG phospholipase C (1-16:1, 2-16:1), mitochondrial membrane (EC 3.1.4.-), encoded by PGC1 [YPL206C]. PMID 22345606.
- CDP-diacylglycerol (1-18:0, 2-16:1) + glycerol 3-phosphate -> H+ + CMP + 3-(3-sn-phosphatidyl)-sn-glycerol 1-phosphate (1-18:0, 2-16:1) in the mitochondrial membrane. phosphatidylglycerolphosphate synthase (1-18:0, 2-16:1), mitochondrial membrane (EC 2.7.8.5), encoded by PGS1 [YCL004W]. PMID 22345606.
- 3-(3-sn-phosphatidyl)-sn-glycerol 1-phosphate (1-18:0, 2-16:1) + H2O -> phosphate + phosphatidylglycerol (1-18:0, 2-16:1) in the mitochondrial membrane. PGP phosphatase (1-18:0, 2-16:1), mitochondrial membrane (EC 3.1.3.27), encoded by GEP4 [YHR100C]. PMID 22345606.
- CDP-diacylglycerol (1-16:0, 2-16:1) + phosphatidylglycerol (1-18:0, 2-16:1) -> H+ + CMP + cardiolipin (1-16:0, 2-16:1, 3-18:0, 4-16:1) in the mitochondrial membrane. CL synthase (1-16:0, 2-16:1, 3-18:0, 4-16:1), mitochondrial membrane (EC 2.7.8.41), encoded by CRD1 [YDL142C]. PMID 22345606.
- H2O + cardiolipin (1-16:0, 2-16:1, 3-18:0, 4-16:1) -> H+ + palmitate + monolysocardiolipin (2-16:1, 3-18:0, 4-16:1) in the mitochondrial membrane. CL (1-16:0, 2-16:1, 3-18:0, 4-16:1) phospholipase (1-position), mitochondrial membrane (EC 3.5.1.-), encoded by CLD1 [YGR110W]. PMID 22345606.
- H2O + cardiolipin (1-16:0, 2-16:1, 3-18:0, 4-16:1) -> H+ + stearate + monolysocardiolipin (1-16:0, 2-16:1, 4-16:1) in the mitochondrial membrane. CL (1-16:0, 2-16:1, 3-18:0, 4-16:1) phospholipase (3-position), mitochondrial membrane (EC 3.5.1.-), encoded by CLD1 [YGR110W]. PMID 22345606.
- CDP-diacylglycerol (1-16:1, 2-16:1) + phosphatidylglycerol (1-18:0, 2-16:1) -> H+ + CMP + cardiolipin (1-16:1, 2-16:1, 3-18:0, 4-16:1) in the mitochondrial membrane. CL synthase (1-16:1, 2-16:1, 3-18:0, 4-16:1), mitochondrial membrane (EC 2.7.8.41), encoded by CRD1 [YDL142C]. PMID 22345606.
- CDP-diacylglycerol (1-18:0, 2-16:1) + phosphatidylglycerol (1-18:0, 2-16:1) -> H+ + CMP + cardiolipin (1-18:0, 2-16:1, 3-18:0, 4-16:1) in the mitochondrial membrane. CL synthase (1-18:0, 2-16:1, 3-18:0, 4-16:1), mitochondrial membrane (EC 2.7.8.41), encoded by CRD1 [YDL142C]. PMID 22345606.
- H2O + cardiolipin (1-18:0, 2-16:1, 3-18:0, 4-16:1) -> H+ + monolysocardiolipin (2-16:1, 3-18:0, 4-16:1) + stearate in the mitochondrial membrane. CL (1-18:0, 2-16:1, 3-18:0, 4-16:1) phospholipase (1-position), mitochondrial membrane (EC 3.5.1.-), encoded by CLD1 [YGR110W]. PMID 22345606.
- H2O + cardiolipin (1-18:0, 2-16:1, 3-18:0, 4-16:1) -> H+ + stearate + monolysocardiolipin (1-18:0, 2-16:1, 4-16:1) in the mitochondrial membrane. CL (1-18:0, 2-16:1, 3-18:0, 4-16:1) phospholipase (3-position), mitochondrial membrane (EC 3.5.1.-), encoded by CLD1 [YGR110W]. PMID 22345606.
- CDP-diacylglycerol (1-18:1, 2-16:1) + phosphatidylglycerol (1-18:0, 2-16:1) -> H+ + CMP + cardiolipin (1-18:1, 2-16:1, 3-18:0, 4-16:1) in the mitochondrial membrane. CL synthase (1-18:1, 2-16:1, 3-18:0, 4-16:1), mitochondrial membrane (EC 2.7.8.41), encoded by CRD1 [YDL142C]. PMID 22345606.
- CDP-diacylglycerol (1-16:0, 2-18:1) + phosphatidylglycerol (1-18:0, 2-16:1) -> H+ + CMP + cardiolipin (1-16:0, 2-18:1, 3-18:0, 4-16:1) in the mitochondrial membrane. CL synthase (1-16:0, 2-18:1, 3-18:0, 4-16:1), mitochondrial membrane (EC 2.7.8.41), encoded by CRD1 [YDL142C]. PMID 22345606.
- H2O + cardiolipin (1-16:0, 2-18:1, 3-18:0, 4-16:1) -> H+ + palmitate + monolysocardiolipin (2-18:1, 3-18:0, 4-16:1) in the mitochondrial membrane. CL (1-16:0, 2-18:1, 3-18:0, 4-16:1) phospholipase (1-position), mitochondrial membrane (EC 3.5.1.-), encoded by CLD1 [YGR110W]. PMID 22345606.
- H2O + cardiolipin (1-16:0, 2-18:1, 3-18:0, 4-16:1) -> H+ + stearate + monolysocardiolipin (1-16:0, 2-18:1, 4-16:1) in the mitochondrial membrane. CL (1-16:0, 2-18:1, 3-18:0, 4-16:1) phospholipase (3-position), mitochondrial membrane (EC 3.5.1.-), encoded by CLD1 [YGR110W]. PMID 22345606.
- CDP-diacylglycerol (1-16:1, 2-18:1) + phosphatidylglycerol (1-18:0, 2-16:1) -> H+ + CMP + cardiolipin (1-16:1, 2-18:1, 3-18:0, 4-16:1) in the mitochondrial membrane. CL synthase (1-16:1, 2-18:1, 3-18:0, 4-16:1), mitochondrial membrane (EC 2.7.8.41), encoded by CRD1 [YDL142C]. PMID 22345606.
- H2O + phosphatidylglycerol (1-18:0, 2-16:1) -> H+ + glycerol 3-phosphate + diglyceride (1-18:0, 2-16:1) in the mitochondrial membrane. PG phospholipase C (1-18:0, 2-16:1), mitochondrial membrane (EC 3.1.4.-), encoded by PGC1 [YPL206C]. PMID 22345606.
- CDP-diacylglycerol (1-18:1, 2-16:1) + glycerol 3-phosphate -> H+ + CMP + 3-(3-sn-phosphatidyl)-sn-glycerol 1-phosphate (1-18:1, 2-16:1) in the mitochondrial membrane. phosphatidylglycerolphosphate synthase (1-18:1, 2-16:1), mitochondrial membrane (EC 2.7.8.5), encoded by PGS1 [YCL004W]. PMID 22345606.
- 3-(3-sn-phosphatidyl)-sn-glycerol 1-phosphate (1-18:1, 2-16:1) + H2O -> phosphate + phosphatidylglycerol (1-18:1, 2-16:1) in the mitochondrial membrane. PGP phosphatase (1-18:1, 2-16:1), mitochondrial membrane (EC 3.1.3.27), encoded by GEP4 [YHR100C]. PMID 22345606.
- CDP-diacylglycerol (1-16:0, 2-16:1) + phosphatidylglycerol (1-18:1, 2-16:1) -> H+ + CMP + cardiolipin (1-16:0, 2-16:1, 3-18:1, 4-16:1) in the mitochondrial membrane. CL synthase (1-16:0, 2-16:1, 3-18:1, 4-16:1), mitochondrial membrane (EC 2.7.8.41), encoded by CRD1 [YDL142C]. PMID 22345606.
- CDP-diacylglycerol (1-16:1, 2-16:1) + phosphatidylglycerol (1-18:1, 2-16:1) -> H+ + CMP + cardiolipin (1-16:1, 2-16:1, 3-18:1, 4-16:1) in the mitochondrial membrane. CL synthase (1-16:1, 2-16:1, 3-18:1, 4-16:1), mitochondrial membrane (EC 2.7.8.41), encoded by CRD1 [YDL142C]. PMID 22345606.
- CDP-diacylglycerol (1-18:0, 2-16:1) + phosphatidylglycerol (1-18:1, 2-16:1) -> H+ + CMP + cardiolipin (1-18:0, 2-16:1, 3-18:1, 4-16:1) in the mitochondrial membrane. CL synthase (1-18:0, 2-16:1, 3-18:1, 4-16:1), mitochondrial membrane (EC 2.7.8.41), encoded by CRD1 [YDL142C]. PMID 22345606.
- CDP-diacylglycerol (1-18:1, 2-16:1) + phosphatidylglycerol (1-18:1, 2-16:1) -> H+ + CMP + cardiolipin (1-18:1, 2-16:1, 3-18:1, 4-16:1) in the mitochondrial membrane. CL synthase (1-18:1, 2-16:1, 3-18:1, 4-16:1), mitochondrial membrane (EC 2.7.8.41), encoded by CRD1 [YDL142C]. PMID 22345606.
- CDP-diacylglycerol (1-16:0, 2-18:1) + phosphatidylglycerol (1-18:1, 2-16:1) -> H+ + CMP + cardiolipin (1-16:0, 2-18:1, 3-18:1, 4-16:1) in the mitochondrial membrane. CL synthase (1-16:0, 2-18:1, 3-18:1, 4-16:1), mitochondrial membrane (EC 2.7.8.41), encoded by CRD1 [YDL142C]. PMID 22345606.
- CDP-diacylglycerol (1-16:1, 2-18:1) + phosphatidylglycerol (1-18:1, 2-16:1) -> H+ + CMP + cardiolipin (1-16:1, 2-18:1, 3-18:1, 4-16:1) in the mitochondrial membrane. CL synthase (1-16:1, 2-18:1, 3-18:1, 4-16:1), mitochondrial membrane (EC 2.7.8.41), encoded by CRD1 [YDL142C]. PMID 22345606.
- H2O + phosphatidylglycerol (1-18:1, 2-16:1) -> H+ + glycerol 3-phosphate + diglyceride (1-18:1, 2-16:1) in the mitochondrial membrane. PG phospholipase C (1-18:1, 2-16:1), mitochondrial membrane (EC 3.1.4.-), encoded by PGC1 [YPL206C]. PMID 22345606.
- CDP-diacylglycerol (1-16:0, 2-18:1) + glycerol 3-phosphate -> H+ + CMP + 3-(3-sn-phosphatidyl)-sn-glycerol 1-phosphate (1-16:0, 2-18:1) in the mitochondrial membrane. phosphatidylglycerolphosphate synthase (1-16:0, 2-18:1), mitochondrial membrane (EC 2.7.8.5), encoded by PGS1 [YCL004W]. PMID 22345606.
- 3-(3-sn-phosphatidyl)-sn-glycerol 1-phosphate (1-16:0, 2-18:1) + H2O -> phosphate + phosphatidylglycerol (1-16:0, 2-18:1) in the mitochondrial membrane. PGP phosphatase (1-16:0, 2-18:1), mitochondrial membrane (EC 3.1.3.27), encoded by GEP4 [YHR100C]. PMID 22345606.
- CDP-diacylglycerol (1-16:0, 2-16:1) + phosphatidylglycerol (1-16:0, 2-18:1) -> H+ + CMP + cardiolipin (1-16:0, 2-16:1, 3-16:0, 4-18:1) in the mitochondrial membrane. CL synthase (1-16:0, 2-16:1, 3-16:0, 4-18:1), mitochondrial membrane (EC 2.7.8.41), encoded by CRD1 [YDL142C]. PMID 22345606.
- H2O + cardiolipin (1-16:0, 2-16:1, 3-16:0, 4-18:1) -> H+ + palmitate + monolysocardiolipin (2-16:1, 3-16:0, 4-18:1) in the mitochondrial membrane. CL (1-16:0, 2-16:1, 3-16:0, 4-18:1) phospholipase (1-position), mitochondrial membrane (EC 3.5.1.-), encoded by CLD1 [YGR110W]. PMID 22345606.
- H2O + cardiolipin (1-16:0, 2-16:1, 3-16:0, 4-18:1) -> H+ + palmitate + monolysocardiolipin (1-16:0, 2-16:1, 4-18:1) in the mitochondrial membrane. CL (1-16:0, 2-16:1, 3-16:0, 4-18:1) phospholipase (3-position), mitochondrial membrane (EC 3.5.1.-), encoded by CLD1 [YGR110W]. PMID 22345606.
- CDP-diacylglycerol (1-16:1, 2-16:1) + phosphatidylglycerol (1-16:0, 2-18:1) -> H+ + CMP + cardiolipin (1-16:1, 2-16:1, 3-16:0, 4-18:1) in the mitochondrial membrane. CL synthase (1-16:1, 2-16:1, 3-16:0, 4-18:1), mitochondrial membrane (EC 2.7.8.41), encoded by CRD1 [YDL142C]. PMID 22345606.
- CDP-diacylglycerol (1-18:0, 2-16:1) + phosphatidylglycerol (1-16:0, 2-18:1) -> H+ + CMP + cardiolipin (1-18:0, 2-16:1, 3-16:0, 4-18:1) in the mitochondrial membrane. CL synthase (1-18:0, 2-16:1, 3-16:0, 4-18:1), mitochondrial membrane (EC 2.7.8.41), encoded by CRD1 [YDL142C]. PMID 22345606.
- H2O + cardiolipin (1-18:0, 2-16:1, 3-16:0, 4-18:1) -> H+ + monolysocardiolipin (2-16:1, 3-16:0, 4-18:1) + stearate in the mitochondrial membrane. CL (1-18:0, 2-16:1, 3-16:0, 4-18:1) phospholipase (1-position), mitochondrial membrane (EC 3.5.1.-), encoded by CLD1 [YGR110W]. PMID 22345606.
- H2O + cardiolipin (1-18:0, 2-16:1, 3-16:0, 4-18:1) -> H+ + palmitate + monolysocardiolipin (1-18:0, 2-16:1, 4-18:1) in the mitochondrial membrane. CL (1-18:0, 2-16:1, 3-16:0, 4-18:1) phospholipase (3-position), mitochondrial membrane (EC 3.5.1.-), encoded by CLD1 [YGR110W]. PMID 22345606.
- CDP-diacylglycerol (1-18:1, 2-16:1) + phosphatidylglycerol (1-16:0, 2-18:1) -> H+ + CMP + cardiolipin (1-18:1, 2-16:1, 3-16:0, 4-18:1) in the mitochondrial membrane. CL synthase (1-18:1, 2-16:1, 3-16:0, 4-18:1), mitochondrial membrane (EC 2.7.8.41), encoded by CRD1 [YDL142C]. PMID 22345606.
- CDP-diacylglycerol (1-16:0, 2-18:1) + phosphatidylglycerol (1-16:0, 2-18:1) -> H+ + CMP + cardiolipin (1-16:0, 2-18:1, 3-16:0, 4-18:1) in the mitochondrial membrane. CL synthase (1-16:0, 2-18:1, 3-16:0, 4-18:1), mitochondrial membrane (EC 2.7.8.41), encoded by CRD1 [YDL142C]. PMID 22345606.
- H2O + cardiolipin (1-16:0, 2-18:1, 3-16:0, 4-18:1) -> H+ + palmitate + monolysocardiolipin (2-18:1, 3-16:0, 4-18:1) in the mitochondrial membrane. CL (1-16:0, 2-18:1, 3-16:0, 4-18:1) phospholipase (1-position), mitochondrial membrane (EC 3.5.1.-), encoded by CLD1 [YGR110W]. PMID 22345606.
- H2O + cardiolipin (1-16:0, 2-18:1, 3-16:0, 4-18:1) -> H+ + palmitate + monolysocardiolipin (1-16:0, 2-18:1, 4-18:1) in the mitochondrial membrane. CL (1-16:0, 2-18:1, 3-16:0, 4-18:1) phospholipase (3-position), mitochondrial membrane (EC 3.5.1.-), encoded by CLD1 [YGR110W]. PMID 22345606.
- CDP-diacylglycerol (1-16:1, 2-18:1) + phosphatidylglycerol (1-16:0, 2-18:1) -> H+ + CMP + cardiolipin (1-16:1, 2-18:1, 3-16:0, 4-18:1) in the mitochondrial membrane. CL synthase (1-16:1, 2-18:1, 3-16:0, 4-18:1), mitochondrial membrane (EC 2.7.8.41), encoded by CRD1 [YDL142C]. PMID 22345606.
- H2O + phosphatidylglycerol (1-16:0, 2-18:1) -> H+ + glycerol 3-phosphate + diglyceride (1-16:0, 2-18:1) in the mitochondrial membrane. PG phospholipase C (1-16:0, 2-18:1), mitochondrial membrane (EC 3.1.4.-), encoded by PGC1 [YPL206C]. PMID 22345606.
- CDP-diacylglycerol (1-16:1, 2-18:1) + glycerol 3-phosphate -> H+ + CMP + 3-(3-sn-phosphatidyl)-sn-glycerol 1-phosphate (1-16:1, 2-18:1) in the mitochondrial membrane. phosphatidylglycerolphosphate synthase (1-16:1, 2-18:1), mitochondrial membrane (EC 2.7.8.5), encoded by PGS1 [YCL004W]. PMID 22345606.
- 3-(3-sn-phosphatidyl)-sn-glycerol 1-phosphate (1-16:1, 2-18:1) + H2O -> phosphate + phosphatidylglycerol (1-16:1, 2-18:1) in the mitochondrial membrane. PGP phosphatase (1-16:1, 2-18:1), mitochondrial membrane (EC 3.1.3.27), encoded by GEP4 [YHR100C]. PMID 22345606.
- CDP-diacylglycerol (1-16:0, 2-16:1) + phosphatidylglycerol (1-16:1, 2-18:1) -> H+ + CMP + cardiolipin (1-16:0, 2-16:1, 3-16:1, 4-18:1) in the mitochondrial membrane. CL synthase (1-16:0, 2-16:1, 3-16:1, 4-18:1), mitochondrial membrane (EC 2.7.8.41), encoded by CRD1 [YDL142C]. PMID 22345606.
- CDP-diacylglycerol (1-16:1, 2-16:1) + phosphatidylglycerol (1-16:1, 2-18:1) -> H+ + CMP + cardiolipin (1-16:1, 2-16:1, 3-16:1, 4-18:1) in the mitochondrial membrane. CL synthase (1-16:1, 2-16:1, 3-16:1, 4-18:1), mitochondrial membrane (EC 2.7.8.41), encoded by CRD1 [YDL142C]. PMID 22345606.
- CDP-diacylglycerol (1-18:0, 2-16:1) + phosphatidylglycerol (1-16:1, 2-18:1) -> H+ + CMP + cardiolipin (1-18:0, 2-16:1, 3-16:1, 4-18:1) in the mitochondrial membrane. CL synthase (1-18:0, 2-16:1, 3-16:1, 4-18:1), mitochondrial membrane (EC 2.7.8.41), encoded by CRD1 [YDL142C]. PMID 22345606.
- CDP-diacylglycerol (1-18:1, 2-16:1) + phosphatidylglycerol (1-16:1, 2-18:1) -> H+ + CMP + cardiolipin (1-18:1, 2-16:1, 3-16:1, 4-18:1) in the mitochondrial membrane. CL synthase (1-18:1, 2-16:1, 3-16:1, 4-18:1), mitochondrial membrane (EC 2.7.8.41), encoded by CRD1 [YDL142C]. PMID 22345606.
- CDP-diacylglycerol (1-16:0, 2-18:1) + phosphatidylglycerol (1-16:1, 2-18:1) -> H+ + CMP + cardiolipin (1-16:0, 2-18:1, 3-16:1, 4-18:1) in the mitochondrial membrane. CL synthase (1-16:0, 2-18:1, 3-16:1, 4-18:1), mitochondrial membrane (EC 2.7.8.41), encoded by CRD1 [YDL142C]. PMID 22345606.
- CDP-diacylglycerol (1-16:1, 2-18:1) + phosphatidylglycerol (1-16:1, 2-18:1) -> H+ + CMP + cardiolipin (1-16:1, 2-18:1, 3-16:1, 4-18:1) in the mitochondrial membrane. CL synthase (1-16:1, 2-18:1, 3-16:1, 4-18:1), mitochondrial membrane (EC 2.7.8.41), encoded by CRD1 [YDL142C]. PMID 22345606.
- H2O + phosphatidylglycerol (1-16:1, 2-18:1) -> H+ + glycerol 3-phosphate + diglyceride (1-16:1, 2-18:1) in the mitochondrial membrane. PG phospholipase C (1-16:1, 2-18:1), mitochondrial membrane (EC 3.1.4.-), encoded by PGC1 [YPL206C]. PMID 22345606.
- CTP + H+ + phosphatidate (1-16:1, 2-16:1) <-> diphosphate + CDP-diacylglycerol (1-16:1, 2-16:1) in the mitochondrial membrane. CDP-diacylglycerol synthase (1-16:1, 2-16:1), mitochondrial membrane (EC 2.7.7.41), encoded by CDS1 [YBR029C]. PMID 22345606.
- CTP + H+ + phosphatidate (1-18:0, 2-16:1) <-> diphosphate + CDP-diacylglycerol (1-18:0, 2-16:1) in the mitochondrial membrane. CDP-diacylglycerol synthase (1-18:0, 2-16:1), mitochondrial membrane (EC 2.7.7.41), encoded by CDS1 [YBR029C]. PMID 22345606.
- CTP + H+ + phosphatidate (1-18:1, 2-16:1) <-> diphosphate + CDP-diacylglycerol (1-18:1, 2-16:1) in the mitochondrial membrane. CDP-diacylglycerol synthase (1-18:1, 2-16:1), mitochondrial membrane (EC 2.7.7.41), encoded by CDS1 [YBR029C]. PMID 22345606.
- CTP + H+ + phosphatidate (1-16:0, 2-18:1) <-> diphosphate + CDP-diacylglycerol (1-16:0, 2-18:1) in the mitochondrial membrane. CDP-diacylglycerol synthase (1-16:0, 2-18:1), mitochondrial membrane (EC 2.7.7.41), encoded by CDS1 [YBR029C]. PMID 22345606.
- CTP + H+ + phosphatidate (1-16:1, 2-18:1) <-> diphosphate + CDP-diacylglycerol (1-16:1, 2-18:1) in the mitochondrial membrane. CDP-diacylglycerol synthase (1-16:1, 2-18:1), mitochondrial membrane (EC 2.7.7.41), encoded by CDS1 [YBR029C]. PMID 22345606.
- H+ + phosphatidyl-L-serine (1-16:0, 2-16:1) -> CO2 + phosphatidylethanolamine (1-16:0, 2-16:1) in the mitochondrial membrane. PS decarboxylase (1-16:0, 2-16:1), mitochondrial membrane (EC 4.1.1.65), encoded by PSD1 [YNL169C]. PMID 22345606.
- H+ + phosphatidyl-L-serine (1-16:1, 2-16:1) -> CO2 + phosphatidylethanolamine (1-16:1, 2-16:1) in the mitochondrial membrane. PS decarboxylase (1-16:1, 2-16:1), mitochondrial membrane (EC 4.1.1.65), encoded by PSD1 [YNL169C]. PMID 22345606.
- H+ + phosphatidyl-L-serine (1-18:0, 2-16:1) -> CO2 + phosphatidylethanolamine (1-18:0, 2-16:1) in the mitochondrial membrane. PS decarboxylase (1-18:0, 2-16:1), mitochondrial membrane (EC 4.1.1.65), encoded by PSD1 [YNL169C]. PMID 22345606.
- H+ + phosphatidyl-L-serine (1-18:1, 2-16:1) -> CO2 + phosphatidylethanolamine (1-18:1, 2-16:1) in the mitochondrial membrane. PS decarboxylase (1-18:1, 2-16:1), mitochondrial membrane (EC 4.1.1.65), encoded by PSD1 [YNL169C]. PMID 22345606.
- H+ + phosphatidyl-L-serine (1-16:0, 2-18:1) -> CO2 + phosphatidylethanolamine (1-16:0, 2-18:1) in the mitochondrial membrane. PS decarboxylase (1-16:0, 2-18:1), mitochondrial membrane (EC 4.1.1.65), encoded by PSD1 [YNL169C]. PMID 22345606.
- H+ + phosphatidyl-L-serine (1-16:1, 2-18:1) -> CO2 + phosphatidylethanolamine (1-16:1, 2-18:1) in the mitochondrial membrane. PS decarboxylase (1-16:1, 2-18:1), mitochondrial membrane (EC 4.1.1.65), encoded by PSD1 [YNL169C]. PMID 22345606.
- H+ + phosphatidyl-L-serine (1-18:0, 2-18:1) -> CO2 + phosphatidylethanolamine (1-18:0, 2-18:1) in the mitochondrial membrane. PS decarboxylase (1-18:0, 2-18:1), mitochondrial membrane (EC 4.1.1.65), encoded by PSD1 [YNL169C]. PMID 22345606.
- H+ + phosphatidyl-L-serine (1-18:1, 2-18:1) -> CO2 + phosphatidylethanolamine (1-18:1, 2-18:1) in the mitochondrial membrane. PS decarboxylase (1-18:1, 2-18:1), mitochondrial membrane (EC 4.1.1.65), encoded by PSD1 [YNL169C]. PMID 22345606.
- phosphatidyl-L-serine (1-16:0, 2-16:1) + H+ -> CO2 + phosphatidylethanolamine (1-16:0, 2-16:1) in the Golgi membrane. PS decarboxylase (1-16:0, 2-16:1), Golgi membrane (EC 4.1.1.65), encoded by PSD2 [YGR170W]. PMID 22345606.
- H+ + phosphatidyl-L-serine (1-16:1, 2-16:1) -> CO2 + phosphatidylethanolamine (1-16:1, 2-16:1) in the Golgi membrane. PS decarboxylase (1-16:1, 2-16:1), Golgi membrane (EC 4.1.1.65), encoded by PSD2 [YGR170W]. PMID 22345606.
- H+ + phosphatidyl-L-serine (1-18:0, 2-16:1) -> CO2 + phosphatidylethanolamine (1-18:0, 2-16:1) in the Golgi membrane. PS decarboxylase (1-18:0, 2-16:1), Golgi membrane (EC 4.1.1.65), encoded by PSD2 [YGR170W]. PMID 22345606.
- H+ + phosphatidyl-L-serine (1-18:1, 2-16:1) -> CO2 + phosphatidylethanolamine (1-18:1, 2-16:1) in the Golgi membrane. PS decarboxylase (1-18:1, 2-16:1), Golgi membrane (EC 4.1.1.65), encoded by PSD2 [YGR170W]. PMID 22345606.
- H+ + phosphatidyl-L-serine (1-16:0, 2-18:1) -> CO2 + phosphatidylethanolamine (1-16:0, 2-18:1) in the Golgi membrane. PS decarboxylase (1-16:0, 2-18:1), Golgi membrane (EC 4.1.1.65), encoded by PSD2 [YGR170W]. PMID 22345606.
- H+ + phosphatidyl-L-serine (1-16:1, 2-18:1) -> CO2 + phosphatidylethanolamine (1-16:1, 2-18:1) in the Golgi membrane. PS decarboxylase (1-16:1, 2-18:1), Golgi membrane (EC 4.1.1.65), encoded by PSD2 [YGR170W]. PMID 22345606.
- H+ + phosphatidyl-L-serine (1-18:0, 2-18:1) -> CO2 + phosphatidylethanolamine (1-18:0, 2-18:1) in the Golgi membrane. PS decarboxylase (1-18:0, 2-18:1), Golgi membrane (EC 4.1.1.65), encoded by PSD2 [YGR170W]. PMID 22345606.
- H+ + phosphatidyl-L-serine (1-18:1, 2-18:1) -> CO2 + phosphatidylethanolamine (1-18:1, 2-18:1) in the Golgi membrane. PS decarboxylase (1-18:1, 2-18:1), Golgi membrane (EC 4.1.1.65), encoded by PSD2 [YGR170W]. PMID 22345606.
- phosphatidyl-L-serine (1-16:0, 2-16:1) + H+ -> CO2 + phosphatidylethanolamine (1-16:0, 2-16:1) in the vacuolar membrane. PS decarboxylase (1-16:0, 2-16:1), vacuolar membrane (EC 4.1.1.65), encoded by PSD2 [YGR170W]. PMID 22345606.
- H+ + phosphatidyl-L-serine (1-16:1, 2-16:1) -> CO2 + phosphatidylethanolamine (1-16:1, 2-16:1) in the vacuolar membrane. PS decarboxylase (1-16:1, 2-16:1), vacuolar membrane (EC 4.1.1.65), encoded by PSD2 [YGR170W]. PMID 22345606.
- H+ + phosphatidyl-L-serine (1-18:0, 2-16:1) -> CO2 + phosphatidylethanolamine (1-18:0, 2-16:1) in the vacuolar membrane. PS decarboxylase (1-18:0, 2-16:1), vacuolar membrane (EC 4.1.1.65), encoded by PSD2 [YGR170W]. PMID 22345606.